One subsystem of phaeogem Ectocarpus sp2 MALE, a genome-scale metabolic model of Ectocarpus: 5 reactions and 9 genes.

1. RXN-7250
   D-myo-inositol (1,2,3) trisphosphate + H2O → D-myo-inositol (1,2) bisphosphate + phosphate  (cytosol)
   Genes: (Ecto_sp2_M_contig3496_9036_1) or (Ecto_sp2_M_contig176_4585_1) or (Ecto_sp2_M_contig2312_6458_1)

2. RXN-7246
   D-myo-inositol (1,2) bisphosphate + H2O → 1D-myo-inositol 2-monophosphate + phosphate  (cytosol)
   Genes: (Ecto_sp2_M_contig176_4585_1) or (Ecto_sp2_M_contig3496_9036_1) or (Ecto_sp2_M_contig2312_6458_1)

3. RXN-10949
   1D-myo-inositol 2-monophosphate + H2O → myo-inositol + phosphate  (cytosol)
   Genes: (Ecto_sp2_M_contig7_13990_1) or (Ecto_sp2_M_contig465_10871_1) or (Ecto_sp2_M_contig2296_6409_1) or (Ecto_sp2_M_contig94_16314_1) or (Ecto_sp2_M_contig3827_9629_1)

4. myo-Inositol-hexakisphosphate 3-phosphohydrolase
   H2O + phytate → D-myo-inositol (1,2,4,5,6)-pentakisphosphate + phosphate  (cytosol)
   Genes: Ecto_sp2_M_contig3632_9294_1

5. myo-Inositol 1-phosphate phosphahydrolase
   H2O + 1D-myo-inositol 1-monophosphate → myo-inositol + phosphate  (cytosol)
   Genes: (Ecto_sp2_M_contig465_10871_1) or (Ecto_sp2_M_contig2296_6409_1) or (Ecto_sp2_M_contig94_16314_1) or (Ecto_sp2_M_contig3827_9629_1) or (Ecto_sp2_M_contig7_13990_1)

Subsystem: phytate degradation I